Purine catabolism in Staphylococcus aureus subsp aureus CIGC93
Subsystem of AGORA2 Staphylococcus aureus subsp aureus CIGC93, a genome-scale metabolic model of Staphylococcus aureus subsp aureus CIGC93, version 2.01. It holds 10 reactions and 9 genes.

- 5-amino-1-(5-phospho-D-ribosyl)imidazole-4-carboxylate + H+ -> 5-amino-1-(5-phospho-D-ribosyl)imidazole + CO2 in the cytosol. 5aizc decarboxylase (EC 4.1.1.21), encoded by (DH42_RS09415 and DH42_RS09420) or DH42_RS09420 or DH42_RS09415.
- Adenosine + H2O -> Adenine + D-ribose in the cytosol. adenosine hydrolase (EC 3.2.2.8), encoded by DH42_RS05830.
- 2-deoxyadenosine + phosphate <-> 2-Deoxy-D-ribose 1-phosphate + Adenine in the cytosol. Purine-Nucleoside Phosphorylase (Deoxyadenosine) (EC 2.4.2.1), encoded by DH42_RS14440 or DH42_RS05360.
- Deoxyguanosine + phosphate <-> 2-Deoxy-D-ribose 1-phosphate + Guanine in the cytosol. Purine-Nucleoside Phosphorylase (Deoxyguanosine) (EC 2.4.2.1, 2.4.2.4), encoded by DH42_RS14440 or DH42_RS05360.
- Deoxyinosine + phosphate <-> 2-Deoxy-D-ribose 1-phosphate + Hypoxanthine in the cytosol. Purine-Nucleoside Phosphorylase (Deoxyinosine) (EC 2.4.2.1, 2.4.2.4), encoded by DH42_RS14440 or DH42_RS05360.
- Inosine + phosphate <-> Hypoxanthine + alpha-D-Ribose 1-phosphate in the cytosol. Purine-Nucleoside Phosphorylase (Inosine) (EC 2.4.2.1, 2.4.2.15), encoded by DH42_RS14440 or DH42_RS05360.
- Guanosine + phosphate <-> Guanine + alpha-D-Ribose 1-phosphate in the cytosol. Purine-Nucleoside Phosphorylase (Guanosine) (EC 2.4.2.1, 2.4.2.15), encoded by DH42_RS05360 or DH42_RS14440.
- H2O + IMP -> Inosine + phosphate in the cytosol. 5-Nucleotidase (IMP) (EC 3.1.3.5, 3.1.3.99), encoded by DH42_RS05110.
- 5-Phospho-alpha-D-ribose 1-diphosphate + Xanthine -> Diphosphate + Xanthosine 5-phosphate in the cytosol. xanthine phosphoribosyltransferase (EC 2.4.2.22, 2.4.2.8), encoded by 931460.3.542.peg.
- Diphosphate + Xanthosine 5-phosphate <-> 5-Phospho-alpha-D-ribose 1-diphosphate + Xanthine in the cytosol. Xanthine phosphoribosyltransferase, reversible (EC 2.4.2.22, 2.4.2.8), encoded by DH42_RS07075 or DH42_RS06600.

Genes: DH42_RS09415, DH42_RS09420, DH42_RS05830, DH42_RS05110, DH42_RS14440, DH42_RS05360, 931460.3.542.peg, DH42_RS07075, DH42_RS06600